One subsystem of AGORA2 Salmonella enterica subsp enterica serovar Agona str 12 A 06, a genome-scale metabolic model of Salmonella enterica subsp enterica serovar Agona str 12 A 06, version 2.01: 17 reactions and 21 genes.

reaction | equation | compartment | EC | gene rule | PMID
1-Phosphatidyl-1D-Myo-Inositol-3, 4-Bisphosphate 4-Phosphohydrolase | Water + 1-phosphatidyl-1D-myo-inositol 3,4-bisphosphate(5-) -> 1-phosphatidyl-1D-myo-inositol 3-phosphate(3-) + hydrogenphosphate | cytosol | 3.1.3.66 | SA12_RS21225 | -
Phosphatidylinositol-3, 4, 5-Trisphosphate 3-Phosphatase | Water + 1-phosphatidyl-1D-myo-inositol 3,4-bisphosphate(5-) -> 1-phosphatidyl-1D-myo-inositol 4-phosphate(3-) + hydrogenphosphate | cytosol | 3.1.3.67 | WP_000106854.1 | -
ATP:1-phosphatidyl-1D-myo-inositol-4-phosphate 5-phosphotransferase | ATP + 1-phosphatidyl-1D-myo-inositol 4-phosphate(3-) <-> ADP + proton + phosphatidylinositol 4,5-bisphosphate | cytosol | - | WP_000983569.1 or WP_000818621.1 | -
Phosphatidylinositol-3,4,5-trisphosphate 3-phosphohydrolase | Water + 1-phosphatidyl-1D-myo-inositol 3,4,5-trisphosphate(7-) <-> phosphatidylinositol 4,5-bisphosphate + hydrogenphosphate | cytosol | - | WP_000948795.1 | -
Inositol-1, 3-Bisphosphate 3-Phosphatase | Water + 1D-myo-Inositol 1,3-bisphosphate -> 1D-myo-inositol 1-phosphate(2-) + hydrogenphosphate | cytosol | 3.1.3.64 | WP_000106854.1 | -
Myo-Inositol 1-Phosphatase | Water + 1D-myo-inositol 1-phosphate(2-) -> myo-inositol + hydrogenphosphate | cytosol | 3.1.3.25 | SA12_RS09805 | -
inositol 2 dehydrogenase | myo-inositol + Nicotinamide adenine dinucleotide -> 2-Inosose + proton + Nicotinamide adenine dinucleotide - reduced | cytosol | 1.1.1.18 | WP_000736098.1 or WP_000172704.1 | -
2-Inosose dehydratase | 2-Inosose -> D-2,3-Diketo 4-deoxy-epi-inositol + Water | cytosol | 4.2.1.44 | SA12_RS21120 | -
D-2,3-Diketo 4-deoxy-epi-inositol dehydratase | D-2,3-Diketo 4-deoxy-epi-inositol + Water -> 2-deoxy-5-keto-D-gluconic acid + proton | cytosol | 3.7.1 | SA12_RS21090 | -
5-deoxy-glucuronate isomerase (EC 5.3.1.-) | 5-Deoxy glucuronic acid <-> 2-deoxy-5-keto-D-gluconic acid | cytosol | 5.3.1.30 | WP_000002010.1 or SA12_RS21135 | -
2-Deoxy-5-Keto-D-gluconate kinase | ATP + 2-deoxy-5-keto-D-gluconic acid -> ADP + 6-phosphonato-5-dehydro-2-deoxy-D-gluconate(3-) + proton | cytosol | 2.7.1.92 | SA12_RS21095 and (SA12_RS21135 or WP_000002010.1) | -
D-2,3-Dikety 4-deoxy-epi-inisitol dehydratase | D-2,3-Diketo 4-deoxy-epi-inositol + Water -> 5-Deoxy glucuronic acid + proton | cytosol | 3.7.1.22 | SA12_RS21090 or (SA12_RS17545 or WP_001098923.1) | -
Inositol-1, 4, 5-Trisphosphate 3-Kinase | ATP + 1D-myo-inositol 1,4,5-trisphosphate(6-) -> ADP + proton + 1D-myo-inositol 1,3,4,5-tetrakisphosphate(8-) | cytosol | - | WP_000561696.1 or SA12_RS15670 | -
Inositol-3, 4-Bisphosphate 4-Phosphatase | Water + 1D-myo-Inositol 3,4-bisphosphate -> 1D-myo-inositol 3-phosphate(2-) + hydrogenphosphate | cytosol | 3.1.3.66 | SA12_RS21225 | -
Myo-Inositol 3-Phosphatase | Water + 1D-myo-inositol 3-phosphate(2-) -> myo-inositol + hydrogenphosphate | cytosol | 3.1.3.25 | SA12_RS09805 | -
Myo-Inositol 4-Phosphatase | Water + 1D-myo-inositol 4-phosphate(2-) -> myo-inositol + hydrogenphosphate | cytosol | 3.1.3.25 | SA12_RS09805 | -
myo-Inositol-hexakisphosphate 6-phosphohydrolase | Water + myo-inositol hexakisphosphate(12-) <-> myo-inositol 1,3,4,5,6-pentakisphosphate(10-) + hydrogenphosphate | cytosol | - | SA12_RS23885 or SA12_RS18455 or SA12_RS13295 or WP_001132983.1 | -

Genes: SA12_RS21120, WP_000002010.1, SA12_RS21135, SA12_RS21095, SA12_RS21090, SA12_RS17545, WP_001098923.1, SA12_RS21225, WP_000106854.1, WP_000736098.1, WP_000172704.1, WP_000561696.1, SA12_RS15670, SA12_RS09805, SA12_RS23885, SA12_RS18455, SA12_RS13295, WP_001132983.1, WP_000948795.1, WP_000983569.1, WP_000818621.1

Subsystem: Inositol phosphate metabolism